Fatty acid oxidation in an organism or community that the file does not name
Subsystem of panLactobacillus_crispatus (korem-lab/pymgpipe), a genome-scale metabolic model of an organism or community that the file does not name. It holds 11 reactions.

1. acetyl-CoA C-acyltransferase (butanoyl-CoA) (r), EC 2.3.1.16, 2.3.1.9
   Acetyl-CoA + Butanoyl-CoA <=> 3-Oxohexanoyl-CoA + CoA  (cytosol)

2. acetyl-CoA C-acyltransferase (hexanoyl-CoA) (r), EC 2.3.1.9
   Acetyl-CoA + Hexanoyl-CoA (n-C6:0CoA) <=> 3-Oxooctanoyl-CoA + CoA  (cytosol)

3. acetyl-CoA C-acyltransferase (octanoyl-CoA) (r), EC 2.3.1.16, 2.3.1.9
   Acetyl-CoA + Octanoyl-CoA (n-C8:0CoA) <=> 3-Oxodecanoyl-CoA + CoA  (cytosol)

4. acetyl-CoA C-acyltransferase (decanoyl-CoA) (r), EC 2.3.1.9
   Acetyl-CoA + Decanoyl-CoA (n-C10:0CoA) <=> 3-Oxododecanoyl-CoA + CoA  (cytosol)

5. acetyl-CoA C-acyltransferase (dodecanoyl-CoA) (r), EC 2.3.1.16, 2.3.1.9
   Acetyl-CoA + Dodecanoyl-CoA (n-C12:0CoA) <=> 3-Oxotetradecanoyl-CoA + CoA  (cytosol)

6. acetyl-CoA C-acyltransferase (tetradecanoyl-CoA) (r), EC 2.3.1.155, 2.3.1.16, 2.3.1.9
   Acetyl-CoA + Tetradecanoyl-CoA (n-C14:0CoA) <=> 3-oxopalmitoyl-CoA(4-) + CoA  (cytosol)

7. O-Acylcarnitine acylhydrolase
   H2O + O-Acylcarnitine <=> R total + L-Carnitine + H+  (cytosol)

8. Acetyl Coenzyme A Carboxylase, EC 6.4.1.2
   Acetyl-CoA + ATP + Bicarbonate => ADP + H+ + Malonyl-CoA + phosphate  (cytosol)

9. Acetyl Coenzyme A Acp Transacylase, EC 2.3.1.-, 2.3.1.179, 2.3.1.180
   acyl carrier protein + Acetyl-CoA <=> Acetyl-ACP + CoA  (cytosol)

10. fatty-acyl-ACP hydrolase, reversed
   acyl carrier protein + H+ + octadecanoate (n-C18:0) => H2O + Octadecanoyl-ACP (n-C18:0ACP)  (cytosol)

11. Palmitoyl-CoA:retinol O-acyltransferase
   O2 + Palmitoyl-CoA (n-C16:0CoA) + All-trans-Retinol <=> Retinyl Palmitate + CoA + H2O  (cytosol)